Cardiolipin Biosynthesis CL(15:0/15:0/15:1(9Z)/25:1(11Z)) (SMP0010539, PW011397)

Organism: Saccharomyces cerevisiae
Category: Metabolic

Summary:
The biosynthesis of cardiolipin (CL) begins in the endoplasmic reticulum. Glycerone phosphate interacts with an NADPH resulting in the release of NADP and glycerol 3-phosphate. Glycerol 3-phosphate reacts with glycerol-3-phosphate O-acyltransferase resulting in the release of 1-acyl-sn-glycerol 3-phosphate (lysophosphatidic acid or LysoPA). The resulting compound reacts with an acyl-CoA via lysophosphatidate acyltransferase, resulting in the release of a phosphatidic acid (PA or 1,2-diacyl-sn-glycerol 3-phosphate). Phosphatidic acid is transported to the mitochondrial outer membrane. Once in, it gets transported into the mitochondrial inner membrane. The phosphatidic acid reacts with cytidine triphosphate through a phosphatidate cytidyltransferase resulting in the release of a CDP-diacylglycerol (CDP-DG). The resulting compound reacts with a glycerol 3-phosphate through a CDP-diacylglycerol-glycerol-3-phosphate 3-phosphatidyltransferase resulting in the release of cytidine monophosphate and phosphatidylglycerophosphate (PGP). PGP reacts with phosphatidylglycerophosphatase GEP4 resulting in the release of phosphatidylglycerol (PG). PG reacts with a CDP-DG through a cardiolipin synthase resulting in the release of CL and cytidine monophosphate. Cardiolipin remodelling begins with the removal of an acyl chain to form 1-monolysocardiolipin (1-MLCL) via the lipase Cld1p. This is followed by the enzyme Taz1p transferring an acyl chain from a phospholipid (e.g. phosphatidylcholine) to reform cardiolipin.

Reactions:
1. Hydrogen Ion + Glycerone phosphate + NADPH => NADP + Glycerol 3-phosphate
2. (2E)-Hexadecenoyl-CoA + Glycerol 3-phosphate => Coenzyme A + 1-palmitoylglycerol 3-phosphate; enzyme: Glycerol-3-phosphate O-acyltransferase (GPT2, SCT1)
3. Palmityl-CoA + 1-palmitoylglycerol 3-phosphate => Coenzyme A + PA(15:0/15:0); enzyme: oleoyl-CoA: lysophosphatidate acyltransferase (LOA1, ALE1, TGL4, SLC1, TGL5)
4. Transport: PA(15:0/15:0) [Mitochondrial Outer Membrane] => PA(15:0/15:0) [Inner Membrane]; transporter: Ups1/Mdm35p heterodimer (UPS1, MDM35)
5. Transport: PA(15:0/15:0) [Endoplasmic Reticulum] => PA(15:0/15:0) [Mitochondrial Outer Membrane]; transporter: ERMES COMPLEX (MMM1, MDM12, MDM10, MDM34)
6. Cytidine triphosphate + Hydrogen Ion + PA(15:0/15:0) => CDP-DG(15:0/15:0) + Pyrophosphate; enzyme: Phosphatidate cytidylyltransferase (CDS1, TAM41); EC 2.7.7.41
7. CDP-DG(15:0/15:0) + Glycerol 3-phosphate => Cytidine monophosphate + PGP(15:0/15:0) + Hydrogen Ion; enzyme: CDP-diacylglycerol--glycerol-3-phosphate 3-phosphatidyltransferase (PGS1); EC 2.7.8.5
8. Water + PGP(15:0/15:0) => PG(15:0/15:0) + Phosphate; enzyme: Phosphatidylglycerophosphatase GEP4, mitochondrial (GEP4); EC 3.1.3.27
9. PG(15:0/15:0) + CDP-DG(15:1(9Z)/25:1(11Z)) => Cytidine monophosphate + CL(15:0/15:0/15:1(9Z)/25:1(11Z)) + Hydrogen Ion; enzyme: Cardiolipin synthase (CMP-forming) (CRD1); EC 2.7.8.41
10. CL(15:0/15:0/15:1(9Z)/25:1(11Z)) => CL(15:0/15:0/15:1(9Z)/25:1(11Z)) (the change is not specified)
11. CL(15:0/15:0/15:1(9Z)/25:1(11Z)) => 1-MLCL(0:0/15:0/15:0/15:1(9Z)); enzyme: lipase Cldp1 (CENPK1137D_3078)
12. 1-MLCL(0:0/15:0/15:0/15:1(9Z)) => 2-MLCL(15:0/15:0/15:1(9Z)/0:0)
13. 2-MLCL(15:0/15:0/15:1(9Z)/0:0) => 2-MLCL(15:0/15:0/15:1(9Z)/0:0) (the change is not specified)
14. 2-MLCL(15:0/15:0/15:1(9Z)/0:0) => CL(15:0/15:0/15:1(9Z)/25:1(11Z)); enzyme: transacylase Taz1p (CENPK1137D_1833)

Proteins:
Glycerol-3-phosphate O-acyltransferase 2 (GPT2, P36148); Glycerol-3-phosphate O-acyltransferase 1 (SCT1, P32784); acyl-CoA:lyso-phospholipid acyltransferase (ALE1, Q08548); Probable 1-acyl-sn-glycerol-3-phosphate acyltransferase (SLC1, P33333); Lipase 4 (TGL4, P36165); Lysophosphatidic acid:oleoyl-CoA acyltransferase 1 (LOA1, Q06508); Lipase 5 (TGL5, Q12043); CDP-diacylglycerol--glycerol-3-phosphate 3-phosphatidyltransferase (PGS1, P25578); Phosphatidate cytidylyltransferase, mitochondrial (TAM41, P53230); Phosphatidylglycerophosphatase GEP4, mitochondrial (GEP4, P38812); Protein UPS1, mitochondrial (UPS1, Q05776); Mitochondrial distribution and morphology protein 34 (MDM34, P53083); Phosphatidate cytidylyltransferase (CDS1, P38221); Mitochondrial distribution and morphology protein 35 (MDM35, O60200); Maintenance of mitochondrial morphology protein 1 (MMM1, P41800); Mitochondrial distribution and morphology protein 10 (MDM10, P18409); Mitochondrial distribution and morphology protein 12 (MDM12, Q92328); Cardiolipin synthase (CMP-forming) (CRD1, Q07560); lipase Cldp1 (CENPK1137D_3078, N1P9W4); transacylase Taz1p (CENPK1137D_1833, N1NWI7)

Metabolites:
(2E)-Hexadecenoyl-CoA; 1-MLCL(0:0/15:0/15:0/15:1(9Z)); 1-palmitoylglycerol 3-phosphate; 2-MLCL(15:0/15:0/15:1(9Z)/0:0); CDP-DG(15:0/15:0); CDP-DG(15:1(9Z)/25:1(11Z)); CL(15:0/15:0/15:1(9Z)/25:1(11Z)); Coenzyme A; Cytidine monophosphate; Cytidine triphosphate; Glycerol 3-phosphate; Glycerone phosphate; Hydrogen Ion; NADP; NADPH; PA(15:0/15:0); PG(15:0/15:0); PGP(15:0/15:0); Palmityl-CoA; Phosphate; Pyrophosphate; Water